One subsystem of agita_genomic (mishakula-group/Dechloromonas_agitata_GSM), a genome-scale metabolic model of an organism or community that the file does not name: 14 reactions and 5 genes.
The model file names no subsystems; reactions are grouped by the subsystem or pathway that their identifiers have in BiGG, VMH, KEGG or MetaCyc, so a group may be only a fragment of its pathway.

reaction | equation | compartment | EC | gene rule | PMID
TRANS-RXN-173.ce | NH30 [agitata_e] + 0.01 agitata_NH4t upper bound [fraction_reaction] <-> NH30 [agitata_c] + 0.01 agitata_NH4t lower bound [fraction_reaction] | several | - | agitata_NZ_KI912532_1_824280_822991 | -
TRANS-RXNBWI-115401.ce.maizeexp.OH_OH | H2O0 [agitata_e] + 0.01 agitata_H2Ot upper bound [fraction_reaction] <-> H2O0 [agitata_c] + 0.01 agitata_H2Ot lower bound [fraction_reaction] | several | - | - | -
CO2 transporter via diffusion | CO20 [agitata_e] + 0.01 agitata_CO2t upper bound [fraction_reaction] <-> CO20 [agitata_c] + 0.01 agitata_CO2t lower bound [fraction_reaction] | several | - | - | -
TRANS-RXNAVI-26568.ce | O20 [agitata_e] + 0.01 agitata_O2t upper bound [fraction_reaction] <-> O20 [agitata_c] + 0.01 agitata_O2t lower bound [fraction_reaction] | several | - | - | -
TRANS-RXN4LZ-7041.ce | Urea0 [agitata_e] + 0.01 agitata_UREAt upper bound [fraction_reaction] <-> Urea0 [agitata_c] + 0.01 agitata_UREAt lower bound [fraction_reaction] | several | - | - | -
ethanol transport via diffusion (extracellular to periplasm) | Ethanol0 [agitata_c] + 0.01 agitata_ETOHt upper bound [fraction_reaction] <-> Ethanol0 [agitata_e] + 0.01 agitata_ETOHt lower bound [fraction_reaction] | several | - | - | -
Methanol diffusion | Methanol0 [agitata_e] + 0.01 agitata_MEOHt2 upper bound [fraction_reaction] <-> Methanol0 [agitata_c] + 0.01 agitata_MEOHt2 lower bound [fraction_reaction] | several | - | - | -
L-valine transport in via sodium symport | Na+0 [agitata_e] + L-Valine0 [agitata_e] + 0.01 agitata_VALt4 upper bound [fraction_reaction] <-> Na+0 [agitata_c] + L-Valine0 [agitata_c] + 0.01 agitata_VALt4 lower bound [fraction_reaction] | several | - | - | -
TRANS-RXNBWI-115572.ce.maizeexp.XANTHOSINE_XANTHOSINE | H+0 [agitata_e] + Xanthosine0 [agitata_e] + 0.01 agitata_XTSNt2 upper bound [fraction_reaction] <-> H+0 [agitata_c] + Xanthosine0 [agitata_c] + 0.01 agitata_XTSNt2 lower bound [fraction_reaction] | several | - | agitata_NZ_KI912532_1_3564897_3566630 | -
Transport of Fe2+ | Fe2+0 [agitata_e] + H+0 [agitata_e] + 0.01 agitata_FE2DMT1 upper bound [fraction_reaction] <-> Fe2+0 [agitata_c] + H+0 [agitata_c] + 0.01 agitata_FE2DMT1 lower bound [fraction_reaction] | several | - | - | -
TRANS-RXNAVI-26524.ce.brachyexp.CPD-3609_CPD-3609 | H+0 [agitata_e] + Maltose0 [agitata_e] + 0.01 agitata_MALTt2 upper bound [fraction_reaction] <-> H+0 [agitata_c] + Maltose0 [agitata_c] + 0.01 agitata_MALTt2 lower bound [fraction_reaction] | several | - | agitata_NZ_KI912532_1_1418403_1419461 or agitata_NZ_KI912532_1_3199113_3197323 | -
TRANS-RXNBWI-115637.ce.maizeexp.CYS_CYS | L-Cysteine0 [agitata_e] + H+0 [agitata_e] + 0.01 agitata_CYSt2r upper bound [fraction_reaction] <-> L-Cysteine0 [agitata_c] + H+0 [agitata_c] + 0.01 agitata_CYSt2r lower bound [fraction_reaction] | several | - | agitata_NZ_KI912532_1_2330712_2327626 | -
h2s transport (periplasm) | H2S0 [agitata_c] + H+0 [agitata_c] + 0.01 agitata_H2St upper bound [fraction_reaction] <-> H2S0 [agitata_e] + H+0 [agitata_e] + 0.01 agitata_H2St lower bound [fraction_reaction] | several | - | - | -
CO transporter via diffusion | CO0 [agitata_c] + H+0 [agitata_e] + 0.01 agitata_COt upper bound [fraction_reaction] <-> CO0 [agitata_e] + H+0 [agitata_c] + 0.01 agitata_COt lower bound [fraction_reaction] | several | - | - | -

Genes: agitata_NZ_KI912532_1_824280_822991, agitata_NZ_KI912532_1_3564897_3566630, agitata_NZ_KI912532_1_1418403_1419461, agitata_NZ_KI912532_1_3199113_3197323, agitata_NZ_KI912532_1_2330712_2327626

Subsystem: Transport, extracellular